# Valine, leucine and isoleucine biosynthesis - Helicobacter pylori Rif2
KEGG pathway hei00290
Organism: Helicobacter pylori Rif2 (Prokaryotes > Bacteria > Campylobacterota > Helicobacter)
The steps and any description are KEGG's general ones. This genome's genes are matched to them by orthology.
Only part of this genome's gene assignments is listed here.
Class: Metabolism > Amino acid metabolism

[Valine/isoleucine biosynthesis, pyruvate => valine / 2-oxobutanoate => isoleucine (module M00019, partly present)]
1. Pyruvate => (S)-2-Acetolactate. Reaction R00226.
2. (S)-2-Acetolactate <=> 3-Hydroxy-3-methyl-2-oxobutanoic acid (R05071, EC 1.1.1.86). Catalysed by ketol-acid reductoisomerase: C730_01670.
3. 3-Hydroxy-3-methyl-2-oxobutanoic acid <=> (R)-2,3-Dihydroxy-3-methylbutanoate. (R)-2,3-Dihydroxy-3-methylbutanoate + NADP+ <=> 3-Hydroxy-3-methyl-2-oxobutanoic acid + NADPH + H+ (R04440, EC 1.1.1.86). Catalysed by ketol-acid reductoisomerase: C730_01670.
  Alternative to steps 2-3: (S)-2-Acetolactate => (R)-2,3-Dihydroxy-3-methylbutanoate. (R)-2,3-Dihydroxy-3-methylbutanoate + NADP+ <=> (S)-2-Acetolactate + NADPH + H+ (R04439, EC 1.1.1.86). Catalysed by ketol-acid reductoisomerase: C730_01670.
4. (R)-2,3-Dihydroxy-3-methylbutanoate => 3-Methyl-2-oxobutanoic acid. Reaction R04441.
5. 3-Methyl-2-oxobutanoic acid => L-Valine. L-Valine + 2-Oxoglutarate <=> 3-Methyl-2-oxobutanoic acid + L-Glutamate (R01214, EC 2.6.1.42). Catalysed by branched-chain amino acid aminotransferase: C730_07605.
6. New starting compound: 2-Oxobutanoate => (S)-2-Aceto-2-hydroxybutanoate. Reaction R08648.
7. (S)-2-Aceto-2-hydroxybutanoate <=> (R)-3-Hydroxy-3-methyl-2-oxopentanoate (R05069, EC 1.1.1.86). Catalysed by ketol-acid reductoisomerase: C730_01670.
8. (R)-3-Hydroxy-3-methyl-2-oxopentanoate <=> (R)-2,3-Dihydroxy-3-methylpentanoate. (R)-2,3-Dihydroxy-3-methylpentanoate + NADP+ <=> (R)-3-Hydroxy-3-methyl-2-oxopentanoate + NADPH + H+ (R05068, EC 1.1.1.86). Catalysed by ketol-acid reductoisomerase: C730_01670.
9. (R)-2,3-Dihydroxy-3-methylpentanoate => (S)-3-Methyl-2-oxopentanoic acid. Reaction R05070.
10. (S)-3-Methyl-2-oxopentanoic acid => L-Isoleucine. L-Isoleucine + 2-Oxoglutarate <=> (S)-3-Methyl-2-oxopentanoic acid + L-Glutamate (R02199, EC 2.6.1.42). Catalysed by branched-chain amino acid aminotransferase: C730_07605.

[Further reactions]
  L-Leucine <=> 4-Methyl-2-oxopentanoate. L-Leucine + 2-Oxoglutarate <=> 4-Methyl-2-oxopentanoate + L-Glutamate (R01090, EC 2.6.1.42). Catalysed by branched-chain amino acid aminotransferase: C730_07605.
